Lactobacillus kalixensis DSM 16043 (Tjmoutinho/Lactobacillus): Starch and sucrose metabolism
Organism: Lactobacillus kalixensis DSM 16043
12 reactions and 13 genes.
The model file names no subsystems; reactions are grouped by the subsystem or pathway that their identifiers have in BiGG, VMH, KEGG or MetaCyc, so a group may be only a fragment of its pathway.

- Phosphate + TRHL ⇌ D-Glucose + beta-D-Glucose 1-phosphate in the cytosol. alpha,alpha-Trehalose:orthophosphate beta-D-glucosyltransferase (EC 2.4.1.64), encoded by 1423763_._3_._peg_._1510.
- Phosphate + Maltose ⇌ D-Glucose + beta-D-Glucose 1-phosphate in the cytosol. Maltose:phosphate 1-beta-D-glucosyltransferase (EC 2.4.1.8), encoded by 1423763_._3_._peg_._1510.
- H2O + Trehalose 6-phosphate ⇌ D-Glucose + D-glucose-6-phosphate in the cytosol. alpha,alpha-Trehalose-6-phosphate phosphoglucohydrolase (EC 3.2.1.122, 3.2.1.93), encoded by 1423763_._3_._peg_._547.
- H2O + Amylotriose ⇌ D-Glucose + Maltose in the cytosol. Maltodextrin glucosidase (maltotriose) (EC 2.4.1.8, 3.2.1.20), encoded by 1423763_._3_._peg_._1512.
- H2O + Maltose → 2 D-Glucose in the cytosol. maltose glucohydrolase (EC 3.2.1.20), encoded by 1423763_._3_._peg_._1512 or 1423763_._3_._peg_._120 or (1423763_._3_._peg_._425 or 1423763_._3_._peg_._900).
- beta-D-Glucose 1-phosphate ⇌ beta-D-Glucose 6-phosphate in the cytosol. beta-D-Glucose 1-phosphate 1,6-phosphomutase (EC 5.4.2.6), encoded by 1423763_._3_._peg_._1509 or 1423763_._3_._peg_._1509.
- H2O + CELB → 2 beta-D-Glucose in the cytosol. cellobiose glucohydrolase (EC 3.2.1.21), encoded by 1423763_._3_._peg_._1516.
- H2O + maltose-6-phosphate → D-Glucose + D-glucose-6-phosphate in the cytosol. Maltose-6'-phosphate 6-phosphoglucohydrolase (EC 3.2.1.122), encoded by 1423763_._3_._peg_._907.
- H2O + CELB → 2 D-Glucose in the cytosol. cellobiose glucohydrolase (EC 3.2.1.21, 3.2.1.74), encoded by 1423763_._3_._peg_._1516.
- Phosphate + Sucrose ⇌ D-Fructose + Glucose-1-phosphate in the cytosol. sucrose:phosphate alpha-D-glucosyltransferase (EC 2.4.1.7), encoded by 1423763_._3_._peg_._97.
- ATP + Glucose-1-phosphate ⇌ PPi + ADPglucose in the cytosol. ATP:alpha-D-glucose-1-phosphate adenylyltransferase (EC 2.7.7.27), encoded by 1423763_._3_._peg_._202 and 1423763_._3_._peg_._203.
- H+ + Glucose-1-phosphate + 1,3-Bisphospho-D-glycerate ⇌ 3-Phosphoglycerate + alpha-D-glucose-1,6-biphosphate in the cytosol. 3-phospho-D-glyceroyl-phosphate:alpha-D-glucose-1-phosphate 6-phosphotransferase (EC 2.7.1.106), encoded by 1423763_._3_._peg_._1689.